Cardiolipin Biosynthesis CL(11:0/12:0/i-22:0/23:0) (SMP0665490)

Organism: Rattus norvegicus
Category: Metabolite Pathway / Metabolic
Propagated by homology from SMP0224978

Summary
Cardiolipin (CL) is an important component of the inner mitochondrial membrane where it constitutes about 20% of the total lipid composition. It is essential for the optimal function of numerous enzymes that are involved in mitochondrial energy metabolism (Wikipedia). Cardiolipin biosynthesis occurs mainly in the mitochondria, but there also exists an alternative synthesis route for CDP-diacylglycerol that takes place in the endoplasmic reticulum. This second route may supplement this pathway. All membrane-localized enzymes are coloured dark green in the image. First, dihydroxyacetone phosphate (or glycerone phosphate) from glycolysis is used by the cytosolic enzyme glycerol-3-phosphate dehydrogenase [NAD(+)] to synthesize sn-glycerol 3-phosphate. Second, the mitochondrial outer membrane enzyme glycerol-3-phosphate acyltransferase esterifies an acyl-group to the sn-1 position of sn-glycerol 3-phosphate to form 1-acyl-sn-glycerol 3-phosphate (lysophosphatidic acid or LPA). Third, the enzyme 1-acyl-sn-glycerol-3-phosphate acyltransferase converts LPA into phosphatidic acid (PA or 1,2-diacyl-sn-glycerol 3-phosphate) by esterifying an acyl-group to the sn-2 position of the glycerol backbone. PA is then transferred to the inner mitochondrial membrane to continue cardiolipin synthesis. Fourth, magnesium-dependent phosphatidate cytidylyltransferase catalyzes the conversion of PA into CDP-diacylglycerol. Fifth, CDP-diacylglycerol--glycerol-3-phosphate 3-phosphatidyltransferase synthesizes phosphatidylglycerophosphate (PGP). Sixth, phosphatidylglycerophosphatase and protein-tyrosine phosphatase dephosphorylates PGP to form phosphatidylglycerol (PG). Last, cardiolipin synthase catalyzes the synthesis of cardiolipin by transferring a phosphatidyl group from a second CDP-diacylglycerol to PG. It requires a divalent metal cation cofactor.

References
PMID 15057822, PMID 22673903, PMID 15489334, PMID 15632090